Lipopolysaccharide biosynthesis in Photobacterium profundum SS9
Subsystem of KBase model GCF_000196255.1, a genome-scale metabolic model of Photobacterium profundum SS9. It holds 18 reactions and 14 genes.
The model file names no subsystems; reactions are grouped by the subsystem or pathway that their identifiers have in BiGG, VMH, KEGG or MetaCyc, so a group may be only a fragment of its pathway.

1. phosphoenolpyruvate:D-arabinose-5-phosphate C-(1-carboxyvinyl)transferase (phosphate-hydrolysing, 2-carboxy-2-oxoethyl-forming), EC 2.5.1.55, 4.1.2.16
   H2O + Phosphoenolpyruvate + D-Arabinose5-phosphate -> Phosphate + 3-Deoxy-D-manno-octulosonate8-phosphate  (cytosol)
   Genes: PBPR_RS14455

2. 3-Deoxy-D-manno-octulosonate-8-phosphate 8-phosphohydrolase, EC 3.1.3.45
   H2O + 3-Deoxy-D-manno-octulosonate8-phosphate -> Phosphate + KDO  (cytosol)
   Genes: PBPR_RS16515

3. CTP:3-deoxy-D-manno-octulosonate cytidylyltransferase, EC 2.7.7.38
   CTP + KDO -> PPi + H+ + CMP-KDO  (cytosol)
   Genes: PBPR_RS12120

4. CMP-3-deoxy-D-manno-oct-2-ulosonate:(KDO)-lipid IVA 3-deoxy-D-manno-oct-2-ulosonate transferase, EC 2.4.99.13
   CMP-KDO + KDO-lipid IV(A) -> CMP + H+ + kdo2-lipid iva  (cytosol)

5. Endotoxin Synthesis (lauroyl transferase), EC 2.3.1.-, 2.3.1.241
   kdo2-lipid iva + Dodecanoyl-ACP -> Lauroyl-KDO2-lipid IV(A) + ACP  (cytosol)
   Genes: PBPR_RS10285 and PBPR_RS28455 and PBPR_RS01125

6. Endotoxin Synthesis (myristoyl transferase), EC 2.3.1.-
   Lauroyl-KDO2-lipid IV(A) + Myristoyl-ACP -> kdo2-lipid a + ACP  (cytosol)

7. CMP-3-deoxy-D-manno-oct-2-ulosonate:lipid IVA 3-deoxy-D-manno-oct-2-ulosonate transferase, EC 2.4.99.12
   CMP-KDO + Lipid IV(A) -> CMP + H+ + KDO-lipid IV(A)  (cytosol)

8. (R)-3-Hydroxytetradecanoly-[acyl-carrier-protein]:UDP-N-acetyl-glucosamine 3-O-(3-hydroxytetradecanoyl)transferase, EC 2.3.1.129
   UDP-N-acetylglucosamine + H+ + HMA -> UDP-3-O-(beta-hydroxymyristoyl)-N-acetylglucosamine + ACP  (cytosol)
   Genes: PBPR_RS15040

9. UDP-3-O-[(3R)-3-hydroxymyristoyl]-N-acetylglucosamine amidohydrolase, EC 3.5.1.108
   H2O + UDP-3-O-(beta-hydroxymyristoyl)-N-acetylglucosamine <-> Acetate + UDP-3-O-(beta-hydroxymyristoyl)-D-glucosamine  (cytosol)
   Genes: PBPR_RS16320

10. (3R)-3-hydroxymyristoyl-[acyl-carrier protein]:UDP-3-O-[(3R)-3-hydroxymyristoyl]-alpha-D-glucosamine N-acetyltransferase, EC 2.3.1.191
   UDP-3-O-(beta-hydroxymyristoyl)-D-glucosamine + HMA -> UDP-2,3-bis(3-hydroxytetradecanoyl)glucosamine + ACP  (cytosol)
   Genes: PBPR_RS15050

11. UDP-2,3-bis(3-hydroxytetradecanoyl)glucosamine:2,3-bis-(3-hydroxytetradecanoyl)-alpha-D-glucosaminyl-1-phosphate 2,3-bis(3-hydroxytetradecanoyl)-glucosaminyltransferase, EC 2.4.1.182
   UDP-2,3-bis(3-hydroxytetradecanoyl)glucosamine + Lipid X <-> UDP + Lipid A disaccharide  (cytosol)
   Genes: PBPR_RS15035

12. ATP:2,3,2',3'-tetrakis(3-hydroxytetradecanoyl)-D-glucosaminyl-beta-D-1,6-glucosaminyl-alpha-phosphate 4-O'-phosphotransferase, EC 2.7.1.130
   ATP + Lipid A disaccharide <-> ADP + H+ + Lipid IV(A)  (cytosol)
   Genes: PBPR_RS12130

13. UDP-2,3-bis[(3R)-3-hydroxymyristoyl]-alpha-D-glucosamine 2,3-bis[(3R)-3-hydroxymyristoyl]-beta-D-glucosaminyl 1-phosphate phosphohydrolase, EC 3.6.1.54
   H2O + UDP-2,3-bis(3-hydroxytetradecanoyl)glucosamine -> 2 H+ + UMP + Lipid X  (cytosol)
   Genes: PBPR_RS05565

14. D-glycero-beta-D-manno-heptose-7-phosphate aldose-ketose-isomerase, EC 5.3.1.28
   Sedoheptulose7-phosphate -> D-Glycero-D-manno-heptose7-phosphate  (cytosol)

15. ATP:D-glycero-beta-D-manno-heptose 7-phosphate 1-phosphotransferase, EC 2.7.1.167
   ATP + D-Glycero-D-manno-heptose7-phosphate -> ADP + H+ + D-Glycero-D-manno-heptose1-7-bisphosphate  (cytosol)

16. D-glycero-beta-D-manno-heptose 1,7-bisphosphate 7-phosphohydrolase, EC 3.1.3.82
   H2O + D-Glycero-D-manno-heptose1-7-bisphosphate -> Phosphate + D-Glycero-D-manno-heptose1-phosphate  (cytosol)
   Genes: PBPR_RS14950

17. ATP:D-glycero-beta-D-manno-heptose 1-phosphate adenylyltransferase, EC 2.7.7.70
   ATP + D-Glycero-D-manno-heptose1-phosphate -> PPi + ADP-D-glycero-D-manno-heptose  (cytosol)

18. ADP-D-glycero-D-manno-heptose 6-epimerase, EC 5.1.3.20
   ADP-D-glycero-D-manno-heptose <-> ADP-L-glycero-D-manno-heptose  (cytosol)
   Genes: PBPR_RS01130

Genes: PBPR_RS12130, PBPR_RS14455, PBPR_RS16515, PBPR_RS14950, PBPR_RS15035, PBPR_RS15050, PBPR_RS16320, PBPR_RS12120, PBPR_RS10285, PBPR_RS28455, PBPR_RS01125, PBPR_RS15040, PBPR_RS05565, PBPR_RS01130